A KEGG organism pathway
Organism: Agrobacterium pusense IRBG74 (Prokaryotes > Bacteria > Alphaproteobacteria > Agrobacterium)
Projected from a reference pathway through KEGG orthologs, so not all of it need apply to this organism.

## Reactions
- 1-Acyl-sn-glycerol 3-phosphate => Phosphatidate. Phosphatidate + CoA <=> 1-Acyl-sn-glycerol 3-phosphate + Acyl-CoA (R02241, EC 2.3.1.51). Catalysed by 1-acyl-sn-glycerol-3-phosphate acyltransferase: BN877_II0613.
- Glycerol => sn-Glycerol 3-phosphate. ATP + Glycerol <=> ADP + sn-Glycerol 3-phosphate (R00847, EC 2.7.1.30). Catalysed by glycerol kinase: glpK (BN877_II1010), BN877_II0404.
- Acyl phosphate + sn-Glycerol 3-phosphate => 1-Acyl-sn-glycerol 3-phosphate. Acyl phosphate + sn-Glycerol 3-phosphate <=> 1-Acyl-sn-glycerol 3-phosphate + Orthophosphate (R12241, EC 2.3.1.275). Catalysed by acyl phosphate:glycerol-3-phosphate acyltransferase: plsY (BN877_I1286).
- 1,2-Diacyl-sn-glycerol => Phosphatidate. ATP + 1,2-Diacyl-sn-glycerol <=> ADP + Phosphatidate (R02240, EC 2.7.1.107). Catalysed by diacylglycerol kinase (ATP): dgkA (BN877_I1999).
- Digalactosyl-diacylglycerol => 1,2-Diacyl-3-beta-D-galactosyl-sn-glycerol. Digalactosyl-diacylglycerol + H2O <=> 1,2-Diacyl-3-beta-D-galactosyl-sn-glycerol + D-Galactose (R04470, EC 3.2.1.22). Catalysed by alpha-galactosidase: melA1 (BN877_II1755), melA2 (BN877_II1760).
- 1,2-Diacyl-sn-glycerol => 1,2-Diacyl-3-alpha-D-glucosyl-sn-glycerol. UDP-glucose + 1,2-Diacyl-sn-glycerol <=> UDP + 1,2-Diacyl-3-alpha-D-glucosyl-sn-glycerol (R10850, EC 2.4.1.337). Catalysed by 1,2-diacylglycerol 3-alpha-glucosyltransferase/glucuronosyltransferase: BN877_I2382.
- Glycerol <=> Glycerone. Glycerol + NAD+ <=> Glycerone + NADH + H+ (R01034, EC 1.1.1.6). Catalysed by glycerol dehydrogenase: BN877_p0598.
- D-Glyceraldehyde <=> D-Glycerate. D-Glyceraldehyde + NAD+ + H2O <=> D-Glycerate + NADH + H+ (R01752, EC 1.2.1.3). Catalysed by aldehyde dehydrogenase (NAD+): BN877_II1411, BN877_II1903.
- D-Glycerate => 2-Phospho-D-glycerate. D-Glycerate + ATP <=> 2-Phospho-D-glycerate + ADP (R08572, EC 2.7.1.165). Catalysed by glycerate 2-kinase: ttuD (BN877_II1621).
- Glycerol <=> D-Glyceraldehyde. Glycerol + NADP+ <=> D-Glyceraldehyde + NADPH + H+ (R01041, EC 1.1.1.2). Catalysed by alcohol dehydrogenase (NADP+): BN877_I2099, BN877_I1527.
- Acyl-[acyl-carrier protein] => Acyl phosphate. Acyl-[acyl-carrier protein] + Orthophosphate <=> Acyl phosphate + Acyl-carrier protein (R12240, EC 2.3.1.274). Catalysed by phosphate acyltransferase: plsX (BN877_I1172).

## Compounds on the reference map, across all species
UDP-glucose; Acyl-CoA; sn-Glycerol 3-phosphate; D-Glucose 1-phosphate; Glycerone phosphate; Glycerol; Fatty acid; Acyl-[acyl-carrier protein]; Glycerone; 3-Phospho-D-glycerate; D-Glycerate; Phosphatidate; Triacylglycerol; D-Glyceraldehyde; 2-Phospho-D-glycerate; 1,2-Diacyl-sn-glycerol; 1-Acyl-sn-glycerol 3-phosphate; 3-Hydroxypropanal; 1-Acylglycerol; Acyl phosphate; Propane-1,3-diol; 1,2-Diacyl-3-beta-D-galactosyl-sn-glycerol; 3-D-Glucosyl-1,2-diacylglycerol; 2-Acyl-3-O-(beta-D-galactosyl)-sn-glycerol; 1,2-Diacyl-3-[3-(alpha-D-N-acetylneuraminyl)-beta-D-galactosyl]-sn-glycerol; 3-beta-D-Galactosyl-sn-glycerol; Digalactosyl-diacylglycerol; Acyl1-monogalactosyl-diacylglycerol; Diglucosyldiacylglycerol; Glycerophosphoglycoglycerolipid; Lipoteichoic acid; 1,2-Diacyl-3-alpha-D-glucosyl-sn-glycerol; alpha-Kojibiosyldiacylglycerol; UDP-6-sulfoquinovose; Sulfoquinovosyldiacylglycerol; Glycerophosphoglycoglycerolipid; Lipoteichoic acid; 1,2-Diacyl-3-O-[beta-D-galactosyl-(1->6)-beta-D-galactosyl]-sn-glycerol

The pathway described above: Glycerolipid metabolism - Agrobacterium pusense IRBG74
KEGG pathway rir00561
Class: Metabolism > Lipid metabolism

## Related pathways
- Glycolysis / Gluconeogenesis; Fatty acid degradation; Glycerophospholipid metabolism
